486.156 (emmamglass/ProbioticsAndWomensHealth): Monoterpenoid biosynthesis
Organism: Neisseria lactamica
4 reactions and 1 gene.
The model file names no subsystems; reactions are grouped by the subsystem or pathway that their identifiers have in BiGG, VMH, KEGG or MetaCyc, so a group may be only a fragment of its pathway.

- O2 + Limonene + NADPH + H+ -> (-)-trans-Carveol + H2O + NADP in the cytosol. (-)-Limonene,NADPH:oxygen oxidoreductase (6-hydroxylating) (EC 1.14.13.48), encoded by ag:AAC25032.
- NADP + (-)-trans-Carveol <-> Carvol + NADPH + H+ in the cytosol. Carveol Dehydrogenase (EC 1.1.1.243), encoded by ag:AAC25032.
- NADPH + O2 + H+ + Limonene -> Perillyl alcohol + H2O + NADP in the cytosol. (-)-Limonene,NADPH:oxygen oxidoreductase (7-hydroxylating) (EC 1.14.13.49), encoded by ag:AAC25032.
- H2O + Geranyldiphosphate <-> Fenchyl alcohol + PPi + H+ in the cytosol. Geranyl-Diphosphate Diphosphate-Lyase [Cyclizing, (-)-Endo-Fenchol-Forming] (EC 4.2.3.10), no gene assigned.